A KEGG organism pathway
Organism: Allomeiothermus silvanus (Prokaryotes > Bacteria > Deinococcota > Allomeiothermus) (part 7 of 7)
Projected from a reference pathway through KEGG orthologs, so not all of it need apply to this organism.

## Further reactions
- (2R)-3-Sulfolactate <=> 3-Sulfopyruvate. (2R)-3-Sulfolactate + NADP+ <=> 3-Sulfopyruvate + NADPH + H+ (R07137, EC 1.1.1.338). Catalysed by (2R)-3-sulfolactate dehydrogenase (NADP+): Mesil_1014.
- (2R)-3-Sulfolactate <=> Pyruvate. (2R)-3-Sulfolactate <=> Pyruvate + HSO3- (R07633, EC 4.4.1.24). Catalysed by (2R)-sulfolactate sulfo-lyase subunit alpha: Mesil_1011; (2R)-sulfolactate sulfo-lyase subunit beta: Mesil_1012.
- (S)-4-Hydroxymandelonitrile <=> Dhurrin. Dhurrin + H2O <=> (S)-4-Hydroxymandelonitrile + beta-D-Glucose (R10035, EC 3.2.1.21). Catalysed by beta-glucosidase: Mesil_0456, Mesil_0692.
- Reduced FMN <=> Prenylated FMNH2. Dimethylallyl phosphate + Reduced FMN <=> Prenylated FMNH2 + Orthophosphate (R11225, EC 2.5.1.129). Catalysed by flavin prenyltransferase: Mesil_0881.
- Molybdoenzyme molybdenum cofactor <=> Guanylyl molybdenum cofactor. Molybdoenzyme molybdenum cofactor + GTP <=> Guanylyl molybdenum cofactor + Diphosphate (R11581, EC 2.7.7.77). Catalysed by molybdenum cofactor guanylyltransferase: Mesil_2702.
- Molybdoenzyme molybdenum cofactor <=> Cytidylyl molybdenum cofactor. Molybdoenzyme molybdenum cofactor + CTP <=> Cytidylyl molybdenum cofactor + Diphosphate (R11582, EC 2.7.7.76). Catalysed by molybdenum cofactor cytidylyltransferase: Mesil_2695.
- 5-Oxoproline <=> L-Glutamate. ATP + 5-Oxoproline + 2 H2O <=> ADP + Orthophosphate + L-Glutamate (R00251, EC 3.5.2.9). Catalysed by 5-oxoprolinase (ATP-hydrolysing) subunit A: Mesil_1828.
- Propanoate <=> Propanoyl-CoA. ATP + Propanoate + CoA <=> AMP + Diphosphate + Propanoyl-CoA (R00925, EC 6.2.1.1). Catalysed by acetyl-CoA synthetase: Mesil_1441, Mesil_1587, Mesil_1588.
- Propanoate <=> Propanoyl phosphate. ATP + Propanoate <=> ADP + Propanoyl phosphate (R01353, EC 2.7.2.1). Catalysed by acetate kinase: Mesil_1981.
- D-Tagatose 6-phosphate <=> D-Tagatose 1,6-bisphosphate. D-Tagatose 6-phosphate + ATP <=> D-Tagatose 1,6-bisphosphate + ADP (R03236, EC 2.7.1.11). Catalysed by 6-phosphofructokinase 1: Mesil_0169, Mesil_3101.
- D-Tagatose 1,6-bisphosphate <=> D-Glyceraldehyde 3-phosphate. D-Tagatose 1,6-bisphosphate <=> Glycerone phosphate + D-Glyceraldehyde 3-phosphate (R01069, EC 4.1.2.40). Catalysed by tagatose 1,6-diphosphate aldolase: Mesil_1020.
- D-Tagatose 6-phosphate <=> D-Tagatose 1,6-bisphosphate. CTP + D-Tagatose 6-phosphate <=> CDP + D-Tagatose 1,6-bisphosphate (R03237, EC 2.7.1.11). Catalysed by 6-phosphofructokinase 1: Mesil_0169, Mesil_3101.
- D-Tagatose 6-phosphate <=> D-Tagatose 1,6-bisphosphate. UTP + D-Tagatose 6-phosphate <=> UDP + D-Tagatose 1,6-bisphosphate (R03238, EC 2.7.1.11). Catalysed by 6-phosphofructokinase 1: Mesil_0169, Mesil_3101.
- D-Tagatose 6-phosphate <=> D-Tagatose 1,6-bisphosphate. ITP + D-Tagatose 6-phosphate <=> IDP + D-Tagatose 1,6-bisphosphate (R03239, EC 2.7.1.11). Catalysed by 6-phosphofructokinase 1: Mesil_0169, Mesil_3101.
- myo-Inositol 4-phosphate <=> myo-Inositol. myo-Inositol 4-phosphate + H2O <=> myo-Inositol + Orthophosphate (R01186, EC 3.1.3.25). Catalysed by myo-inositol-1(or 4)-monophosphatase: Mesil_1534.
- Agmatine <=> N-Carbamoylputrescine. Agmatine + H2O <=> N-Carbamoylputrescine + Ammonia (R01416, EC 3.5.3.12). Catalysed by agmatine deiminase: Mesil_2455.
- N-Carbamoylputrescine <=> Putrescine. N-Carbamoylputrescine + H2O <=> Putrescine + CO2 + Ammonia (R01152, EC 3.5.1.53). Catalysed by N-carbamoylputrescine amidase: Mesil_2456.
- 4-Aminobutyraldehyde <=> 4-Aminobutanoate. 4-Aminobutyraldehyde + NAD+ + H2O <=> 4-Aminobutanoate + NADH + H+ (R02549, EC 1.2.1.19). Catalysed by aminobutyraldehyde dehydrogenase: Mesil_2413.
- Putrescine <=> 4-Aminobutyraldehyde. Putrescine + 2-Oxoglutarate <=> 4-Aminobutyraldehyde + L-Glutamate (R01155, EC 2.6.1.82). Catalysed by putrescine aminotransferase: Mesil_2220.
- Spermidine <=> 1,3-Diaminopropane + 4-Aminobutyraldehyde. Spermidine + Oxygen + H2O <=> 1,3-Diaminopropane + 4-Aminobutyraldehyde + Hydrogen peroxide (R01914, EC 1.5.99.6). Catalysed by spermidine dehydrogenase: Mesil_3083.
- Spermidine <=> 1,3-Diaminopropane + 4-Aminobutyraldehyde. Spermidine + Acceptor + H2O <=> 1,3-Diaminopropane + 4-Aminobutyraldehyde + Reduced acceptor (R01915, EC 1.5.99.6). Catalysed by spermidine dehydrogenase: Mesil_3083.
- 5-Hydroxy-N-formylkynurenine <=> 5-Hydroxykynurenine. 5-Hydroxy-N-formylkynurenine + H2O <=> 5-Hydroxykynurenine + Formate (R04911, EC 3.5.1.9). Catalysed by arylformamidase: Mesil_0987.
- 3,4-Dihydroxymandelaldehyde <=> 3,4-Dihydroxyphenylethyleneglycol. 3,4-Dihydroxyphenylethyleneglycol + NAD+ <=> 3,4-Dihydroxymandelaldehyde + NADH + H+ (R04880, EC 1.1.1.1). Catalysed by alcohol dehydrogenase, propanol-preferring: Mesil_0116.
- Creatinine <=> N-Methylhydantoin. Creatinine + H2O <=> N-Methylhydantoin + Ammonia (R02922, EC 3.5.4.21). Catalysed by cytosine/creatinine deaminase: Mesil_2103.
- L-Glutamate 5-semialdehyde <=> L-Glutamate. L-Glutamate 5-semialdehyde + NAD+ + H2O <=> L-Glutamate + NADH + H+ (R00245, EC 1.2.1.88). Catalysed by 1-pyrroline-5-carboxylate dehydrogenase: Mesil_3126.
- 3'-Phosphoadenylyl sulfate <=> Adenylyl sulfate. 3'-Phosphoadenylyl sulfate + H2O <=> Adenylyl sulfate + Orthophosphate (R00508, EC 3.1.3.7). Catalysed by bifunctional oligoribonuclease and PAP phosphatase NrnA: Mesil_0126.
- Galactitol <=> D-Tagatose. Galactitol + NAD+ <=> D-Tagatose + NADH + H+ (R02928, EC 1.1.1.16). Catalysed by galactitol 2-dehydrogenase / sorbitol dehydrogenase: Mesil_0154.
- UDP-L-arabinose <=> UDP-L-arabinofuranose (R09009, EC 5.4.99.9). Catalysed by UDP-galactopyranose mutase: Mesil_1305, Mesil_2744.
- Raffinose <=> Sucrose. Raffinose + H2O <=> D-Galactose + Sucrose (R01103, EC 3.2.1.22). Catalysed by alpha-galactosidase: Mesil_3180.
- Melibiose <=> D-Glucose. Melibiose + H2O <=> D-Galactose + D-Glucose (R01101, EC 3.2.1.22). Catalysed by alpha-galactosidase: Mesil_3180.
- D-Gal alpha 1->6D-Gal alpha 1->6D-Glucose <=> D-Galactose. D-Gal alpha 1->6D-Gal alpha 1->6D-Glucose + H2O <=> D-Galactose + Melibiose (R05549, EC 3.2.1.22). Catalysed by alpha-galactosidase: Mesil_3180.
- Raffinose <=> Stachyose. Stachyose + H2O <=> Raffinose + D-Galactose (R03634, EC 3.2.1.22). Catalysed by alpha-galactosidase: Mesil_3180.
- sn-Glycerol 3-phosphate <=> Glycerone phosphate. sn-Glycerol 3-phosphate + NAD+ <=> Glycerone phosphate + NADH + H+ (R00842, EC 1.1.1.94). Catalysed by glycerol-3-phosphate dehydrogenase (NAD(P)+): Mesil_2710.
- sn-Glycerol 3-phosphate <=> Glycerone phosphate. sn-Glycerol 3-phosphate + NADP+ <=> Glycerone phosphate + NADPH + H+ (R00844, EC 1.1.1.94). Catalysed by glycerol-3-phosphate dehydrogenase (NAD(P)+): Mesil_2710.
- sn-Glycerol 3-phosphate <=> Glycerol. ATP + Glycerol <=> ADP + sn-Glycerol 3-phosphate (R00847, EC 2.7.1.30). Catalysed by glycerol kinase: Mesil_1029.
- sn-Glycerol 3-phosphate <=> Glycerone phosphate. sn-Glycerol 3-phosphate + FAD <=> Glycerone phosphate + FADH2 (R00848, EC 1.1.5.3). Catalysed by glycerol-3-phosphate dehydrogenase: Mesil_2819.
- sn-Glycerol 3-phosphate <=> 1-Acyl-sn-glycerol 3-phosphate. Acyl phosphate + sn-Glycerol 3-phosphate <=> 1-Acyl-sn-glycerol 3-phosphate + Orthophosphate (R12241, EC 2.3.1.275). Catalysed by acyl phosphate:glycerol-3-phosphate acyltransferase: Mesil_1527, Mesil_2815.
- 1,2-Diacyl-sn-glycerol <=> Phosphatidate. ATP + 1,2-Diacyl-sn-glycerol <=> ADP + Phosphatidate (R02240, EC 2.7.1.107). Catalysed by diacylglycerol kinase (ATP): Mesil_2232.
- 1,2-Diacyl-sn-glycerol <=> 1,2-Diacyl-3-alpha-D-glucosyl-sn-glycerol. UDP-glucose + 1,2-Diacyl-sn-glycerol <=> UDP + 1,2-Diacyl-3-alpha-D-glucosyl-sn-glycerol (R10850, EC 2.4.1.337). Catalysed by 1,2-diacylglycerol 3-alpha-glucosyltransferase: Mesil_1837.
- N-Acetyl-D-glucosamine 6-phosphate <=> D-Glucosamine 6-phosphate. N-Acetyl-D-glucosamine 6-phosphate + H2O <=> D-Glucosamine 6-phosphate + Acetate (R02059, EC 3.5.1.25). Catalysed by N-acetylglucosamine-6-phosphate deacetylase: Mesil_0289.
- N-Acetyl-D-glucosamine 6-phosphate <=> N-Acetyl-D-mannosamine 6-phosphate (R02087, EC 5.1.3.9). Catalysed by N-acylglucosamine-6-phosphate 2-epimerase: Mesil_0291.
- N-Acetyl-D-glucosamine 6-phosphate <=> N-Acetylmuramic acid 6-phosphate. (R)-Lactate + N-Acetyl-D-glucosamine 6-phosphate <=> N-Acetylmuramic acid 6-phosphate + H2O (R08555, EC 4.2.1.126). Catalysed by N-acetylmuramic acid 6-phosphate etherase: Mesil_2591.
- Lactosylceramide <=> Globotriaosylceramide. H2O + Globotriaosylceramide <=> D-Galactose + Lactosylceramide (R05961, EC 3.2.1.22). Catalysed by alpha-galactosidase: Mesil_3180.
- Phosphatidylglycerophosphate <=> Phosphatidylglycerol. Phosphatidylglycerophosphate + H2O <=> Phosphatidylglycerol + Orthophosphate (R02029, EC 3.1.3.27). Catalysed by phosphatidylglycerophosphatase: Mesil_0595.
- D-Glucose 6-phosphate <=> D-Glucose. ATP + D-Glucose <=> ADP + D-Glucose 6-phosphate (R00299, EC 2.7.1.2). Catalysed by glucokinase: Mesil_2974.
- D-Glucose 6-phosphate <=> D-Fructose 6-phosphate (R00771, EC 5.3.1.9). Catalysed by glucose-6-phosphate isomerase: Mesil_0617.
- Glutathione <=> Cys-Gly. Glutathione + H2O <=> Cys-Gly + L-Glutamate (R00494, EC 3.4.19.13). Catalysed by gamma-glutamyltranspeptidase / glutathione hydrolase: Mesil_1726.
- Cys-Gly <=> Glycine + L-Cysteine. Cys-Gly + H2O <=> L-Cysteine + Glycine (R00899, EC 3.4.11.1). Catalysed by leucyl aminopeptidase: Mesil_0849.
- Glutathione <=> (5-L-Glutamyl)-L-amino acid. Glutathione + L-Amino acid <=> Cys-Gly + (5-L-Glutamyl)-L-amino acid (R01262, EC 2.3.2.2). Catalysed by gamma-glutamyltranspeptidase / glutathione hydrolase: Mesil_1726.
- R-S-Glutathione <=> R-S-Cysteinylglycine. R-S-Glutathione + H2O <=> R-S-Cysteinylglycine + L-Glutamate (R03916, EC 2.3.2.2). Catalysed by gamma-glutamyltranspeptidase / glutathione hydrolase: Mesil_1726.
- R-S-Cysteinylglycine <=> S-Substituted L-cysteine. R-S-Cysteinylglycine + H2O <=> S-Substituted L-cysteine + Glycine (R04951, EC 3.4.11.1). Catalysed by leucyl aminopeptidase: Mesil_0849.
- L-Fuculose 1-phosphate <=> Glycerone phosphate. L-Fuculose 1-phosphate <=> Glycerone phosphate + (S)-Lactaldehyde (R02262, EC 4.1.2.17). Catalysed by L-fuculose-phosphate aldolase: Mesil_0823.
- Peptide <=> L-Proline. Peptide + H2O <=> L-Proline + Peptide (R00135, EC 3.4.11.5). Catalysed by proline iminopeptidase: Mesil_0825.
- 4-Hydroxy-2-oxoglutarate <=> Glyoxylate. 4-Hydroxy-2-oxoglutarate <=> Pyruvate + Glyoxylate (R00470, EC 4.1.3.16). Catalysed by 4-hydroxy-2-oxoglutarate aldolase: Mesil_2236.
- ITP <=> IMP. ITP + H2O <=> IMP + Diphosphate (R00720, EC 3.6.1.66). Catalysed by XTP/dITP diphosphohydrolase: Mesil_1176.
- ITP <=> IDP. ATP + IDP <=> ADP + ITP (R00722, EC 2.7.4.6). Catalysed by nucleoside-diphosphate kinase: Mesil_0127.
- Ethanol <=> Acetaldehyde. Ethanol + NAD+ <=> Acetaldehyde + NADH + H+ (R00754, EC 1.1.1.1). Catalysed by alcohol dehydrogenase, propanol-preferring: Mesil_0116.
- D-Sorbitol <=> D-Fructose. D-Sorbitol + NAD+ <=> D-Fructose + NADH + H+ (R00875, EC 1.1.1.14, 1.1.1.-). Catalysed by L-iditol 2-dehydrogenase: Mesil_0902, Mesil_3054; galactitol 2-dehydrogenase / sorbitol dehydrogenase: Mesil_0154.
- D-Ribose <=> D-Ribose 5-phosphate. ATP + D-Ribose <=> ADP + D-Ribose 5-phosphate (R01051, EC 2.7.1.15). Catalysed by ribokinase: Mesil_0220, Mesil_2001, Mesil_2615.
- ADP-ribose <=> D-Ribose 5-phosphate. ADP-ribose + H2O <=> AMP + D-Ribose 5-phosphate (R01054, EC 3.6.1.13, 3.6.1.-). Catalysed by ADP-ribose diphosphatase: Mesil_1651.
- O-Acetyl-L-homoserine <=> L-Homocysteine. O-Acetyl-L-homoserine + Hydrogen sulfide <=> L-Homocysteine + Acetate (R01287, EC 2.5.1.49). Catalysed by O-acetylhomoserine (thiol)-lyase: Mesil_1988, Mesil_3154, Mesil_3308.
- Acyl-[acyl-carrier protein] <=> trans-2,3-Dehydroacyl-[acyl-carrier protein]. Acyl-[acyl-carrier protein] + NADP+ <=> trans-2,3-Dehydroacyl-[acyl-carrier protein] + NADPH + H+ (R01404, EC 1.3.1.10). Catalysed by enoyl-[acyl-carrier protein] reductase I: Mesil_0309.
- 5-Methylcytosine <=> Thymine. 5-Methylcytosine + H2O <=> Thymine + Ammonia (R01411, EC 3.5.4.1). Catalysed by cytosine/creatinine deaminase: Mesil_2103.
- D-Xylose <=> D-Xylulose (R01432, EC 5.3.1.5). Catalysed by xylose isomerase: Mesil_0695.
- Cob(I)alamin <=> Cobamide coenzyme. ATP + Cob(I)alamin <=> Triphosphate + Cobamide coenzyme (R01492, EC 2.5.1.17). Catalysed by cob(I)alamin adenosyltransferase: Mesil_1118.
- Deoxycytidine <=> dCMP. dCMP + H2O <=> Deoxycytidine + Orthophosphate (R01664, EC 3.1.3.5). Catalysed by 5'/3'-nucleotidase: Mesil_1074; 5'-nucleotidase / UDP-sugar diphosphatase: Mesil_2487.
- Deoxycytidine <=> dCMP. ATP + Deoxycytidine <=> ADP + dCMP (R01666, EC 2.7.1.74). Catalysed by deoxyadenosine/deoxycytidine kinase: Mesil_2454.
- Pyridoxal <=> Pyridoxamine. Pyridoxamine + H2O + Oxygen <=> Pyridoxal + Ammonia + Hydrogen peroxide (R01710, EC 1.4.3.5). Catalysed by pyridoxamine 5'-phosphate oxidase: Mesil_2817.
- Pyridoxal <=> Pyridoxine. Pyridoxine + Oxygen <=> Pyridoxal + Hydrogen peroxide (R01711, EC 1.4.3.5). Catalysed by pyridoxamine 5'-phosphate oxidase: Mesil_2817.
- (R)-S-Lactoylglutathione <=> (R)-Lactate. (R)-S-Lactoylglutathione + H2O <=> Glutathione + (R)-Lactate (R01736, EC 3.1.2.6). Catalysed by hydroxyacylglutathione hydrolase: Mesil_2631, Mesil_3171.
- O-Acetyl-L-homoserine <=> L-Homoserine. Acetyl-CoA + L-Homoserine <=> CoA + O-Acetyl-L-homoserine (R01776, EC 2.3.1.31). Catalysed by homoserine O-acetyltransferase/O-succinyltransferase: Mesil_1987.
- D-Glucosamine <=> D-Glucosamine 6-phosphate. ATP + D-Glucosamine <=> ADP + D-Glucosamine 6-phosphate (R01961, EC 2.7.1.8). Catalysed by glucosamine kinase: Mesil_2598.
- O-Acetyl-L-homoserine <=> L-Homocysteine. O-Acetyl-L-homoserine + Thiosulfate + Thioredoxin + H+ <=> L-Homocysteine + Sulfite + Thioredoxin disulfide + Acetate (R02026). Catalysed by O-acetylhomoserine (thiol)-lyase: Mesil_1988, Mesil_3154, Mesil_3308.
- Nicotinamide-beta-riboside <=> Nicotinamide. Nicotinamide-beta-riboside + Orthophosphate <=> Nicotinamide + alpha-D-Ribose 1-phosphate (R02294, EC 2.4.2.1). Catalysed by purine-nucleoside phosphorylase: Mesil_2264; purine-nucleoside phosphorylase: Mesil_2072.
- Nicotinamide-beta-riboside <=> Nicotinamide D-ribonucleotide. Nicotinamide D-ribonucleotide + H2O <=> Nicotinamide-beta-riboside + Orthophosphate (R02323, EC 3.1.3.5). Catalysed by 5'/3'-nucleotidase: Mesil_1074; 5'-nucleotidase / UDP-sugar diphosphatase: Mesil_2487.
- Nicotinamide D-ribonucleotide <=> NAD+. ATP + Nicotinamide D-ribonucleotide <=> Diphosphate + NAD+ (R00137, EC 2.7.7.18). Catalysed by nicotinate-nucleotide adenylyltransferase: Mesil_0752.
- L-Rhamnose <=> L-Rhamnulose (R02437, EC 5.3.1.14). Catalysed by L-rhamnose isomerase / sugar isomerase: Mesil_2856.
- L-Rhamnulose <=> L-Rhamnulose 1-phosphate. ATP + L-Rhamnulose <=> ADP + L-Rhamnulose 1-phosphate (R03014, EC 2.7.1.5). Catalysed by rhamnulokinase: Mesil_2858.
- Deoxycytidine <=> Deoxyuridine. Deoxycytidine + H2O <=> Deoxyuridine + Ammonia (R02485, EC 3.5.4.5). Catalysed by cytidine deaminase: Mesil_2234.
- Deoxyuridine <=> dUMP. ATP + Deoxyuridine <=> ADP + dUMP (R02099, EC 2.7.1.21). Catalysed by thymidine kinase: Mesil_2208.
- Deoxyuridine <=> dUMP. dUMP + H2O <=> Deoxyuridine + Orthophosphate (R02102, EC 3.1.3.5). Catalysed by 5'/3'-nucleotidase: Mesil_1074; 5'-nucleotidase / UDP-sugar diphosphatase: Mesil_2487.
- Deoxyuridine <=> Uracil. Deoxyuridine + Orthophosphate <=> Uracil + 2-Deoxy-D-ribose 1-phosphate (R02484, EC 2.4.2.3, 2.4.2.1). Catalysed by uridine phosphorylase: Mesil_3063; purine-nucleoside phosphorylase: Mesil_2264; purine-nucleoside phosphorylase: Mesil_2072.
- beta-D-Fructose 6-phosphate <=> alpha-D-Glucose 6-phosphate. alpha-D-Glucose 6-phosphate <=> beta-D-Fructose 6-phosphate (R02740, EC 5.3.1.9). Catalysed by glucose-6-phosphate isomerase: Mesil_0617.
- 2-Deoxy-D-ribose 1-phosphate <=> 2-Deoxy-D-ribose 5-phosphate (R02749, EC 5.4.2.7). Catalysed by phosphopentomutase: Mesil_0150.
- 2-Deoxy-D-ribose 5-phosphate <=> D-Glyceraldehyde 3-phosphate. 2-Deoxy-D-ribose 5-phosphate <=> D-Glyceraldehyde 3-phosphate + Acetaldehyde (R01066, EC 4.1.2.4). Catalysed by deoxyribose-phosphate aldolase: Mesil_2600, Mesil_2961.
- 2-Deoxy-D-ribose 5-phosphate <=> Deoxyribose. 2-Deoxy-D-ribose 5-phosphate + ADP <=> Deoxyribose + ATP (R02750, EC 2.7.1.15). Catalysed by ribokinase: Mesil_0220, Mesil_2001, Mesil_2615.
- 3-Oxoacyl-[acyl-carrier protein] <=> (3R)-3-Hydroxyacyl-[acyl-carrier protein]. (3R)-3-Hydroxyacyl-[acyl-carrier protein] + NADP+ <=> 3-Oxoacyl-[acyl-carrier protein] + NADPH + H+ (R02767, EC 1.1.1.100). Catalysed by 3-oxoacyl-[acyl-carrier protein] reductase: Mesil_0968, Mesil_2562, Mesil_2563, Mesil_2931.
- (3R)-3-Hydroxyacyl-[acyl-carrier protein] <=> trans-2,3-Dehydroacyl-[acyl-carrier protein]. (3R)-3-Hydroxyacyl-[acyl-carrier protein] <=> trans-2,3-Dehydroacyl-[acyl-carrier protein] + H2O (R10208, EC 4.2.1.59). Catalysed by 3-hydroxyacyl-[acyl-carrier-protein] dehydratase: Mesil_0865.
- UDP-N-acetylmuramoyl-L-alanine <=> UDP-N-acetylmuramoyl-L-alanyl-D-glutamate. ATP + UDP-N-acetylmuramoyl-L-alanine + D-Glutamate <=> ADP + Orthophosphate + UDP-N-acetylmuramoyl-L-alanyl-D-glutamate (R02783, EC 6.3.2.9). Catalysed by UDP-N-acetylmuramoylalanine--D-glutamate ligase: Mesil_1674.
- UDP-N-acetylmuramoyl-L-alanyl-gamma-D-glutamyl-L-lysine <=> UDPMurNAc(oyl-L-Ala-D-gamma-Glu-L-Lys-D-Ala-D-Ala). ATP + UDP-N-acetylmuramoyl-L-alanyl-gamma-D-glutamyl-L-lysine + D-Alanyl-D-alanine <=> ADP + Orthophosphate + UDPMurNAc(oyl-L-Ala-D-gamma-Glu-L-Lys-D-Ala-D-Ala) (R04573, EC 6.3.2.10). Catalysed by UDP-N-acetylmuramoyl-tripeptide--D-alanyl-D-alanine ligase: Mesil_1677.
- UDPMurNAc(oyl-L-Ala-D-gamma-Glu-L-Lys-D-Ala-D-Ala) <=> MurAc(oyl-L-Ala-D-gamma-Glu-L-Lys-D-Ala-D-Ala)-diphospho-undecaprenol. UDPMurNAc(oyl-L-Ala-D-gamma-Glu-L-Lys-D-Ala-D-Ala) + di-trans,poly-cis-Undecaprenyl phosphate <=> UMP + MurAc(oyl-L-Ala-D-gamma-Glu-L-Lys-D-Ala-D-Ala)-diphospho-undecaprenol (R05629, EC 2.7.8.13). Catalysed by phospho-N-acetylmuramoyl-pentapeptide-transferase: Mesil_1675.
- MurAc(oyl-L-Ala-D-gamma-Glu-L-Lys-D-Ala-D-Ala)-diphospho-undecaprenol <=> Undecaprenyl-diphospho-N-acetylmuramoyl-(N-acetylglucosamine)-L-alanyl-gamma-D-glutamyl-L-lysyl-D-alanyl-D-alanine. MurAc(oyl-L-Ala-D-gamma-Glu-L-Lys-D-Ala-D-Ala)-diphospho-undecaprenol + UDP-N-acetyl-alpha-D-glucosamine <=> Undecaprenyl-diphospho-N-acetylmuramoyl-(N-acetylglucosamine)-L-alanyl-gamma-D-glutamyl-L-lysyl-D-alanyl-D-alanine + UDP (R05662, EC 2.4.1.227). Catalysed by UDP-N-acetylglucosamine--N-acetylmuramyl-(pentapeptide) pyrophosphoryl-undecaprenol N-acetylglucosamine transferase: Mesil_1672.
- XTP <=> Xanthosine 5'-phosphate. XTP + H2O <=> Xanthosine 5'-phosphate + Diphosphate (R02720, EC 3.6.1.66). Catalysed by XTP/dITP diphosphohydrolase: Mesil_1176.
- Pantetheine <=> Pantetheine 4'-phosphate. ATP + Pantetheine <=> ADP + Pantetheine 4'-phosphate (R02971, EC 2.7.1.33). Catalysed by type III pantothenate kinase: Mesil_0359; type II pantothenate kinase: Mesil_0613.
- UDP-N-acetylmuramoyl-L-alanine <=> UDP-N-acetylmuramate. ATP + UDP-N-acetylmuramate + L-Alanine <=> ADP + Orthophosphate + UDP-N-acetylmuramoyl-L-alanine (R03193, EC 6.3.2.8). Catalysed by UDP-N-acetylmuramate--alanine ligase: Mesil_1671.
- 3-Hydroxyphenylacetate <=> 3,4-Dihydroxyphenylacetate. 3-Hydroxyphenylacetate + Oxygen + NADH + H+ <=> 3,4-Dihydroxyphenylacetate + NAD+ + H2O (R03299, EC 1.14.14.9). Catalysed by 4-hydroxyphenylacetate 3-monooxygenase: Mesil_2312; flavin reductase (NADH): Mesil_2313.
- 2-Carboxy-2,5-dihydro-5-oxofuran-2-acetate <=> 2-Oxo-2,3-dihydrofuran-5-acetate. 2-Carboxy-2,5-dihydro-5-oxofuran-2-acetate <=> 2-Oxo-2,3-dihydrofuran-5-acetate + CO2 (R03470, EC 4.1.1.44). Catalysed by 4-carboxymuconolactone decarboxylase: Mesil_1069.
- 2',3'-Cyclic AMP <=> 3'-AMP. 2',3'-Cyclic AMP + H2O <=> 3'-AMP (R03537, EC 3.1.4.16). Catalysed by 2',3'-cyclic-nucleotide 2'-phosphodiesterase / phosphoenolpyruvate phosphatase: Mesil_1724.
- 3'-AMP <=> Adenosine. 3'-AMP + H2O <=> Adenosine + Orthophosphate (R01562, EC 3.1.3.6). Catalysed by 5'/3'-nucleotidase: Mesil_1074.
- 2',3'-Cyclic UMP <=> 3'-UMP. 2',3'-Cyclic UMP + H2O <=> 3'-UMP (R03538, EC 3.1.4.16). Catalysed by 2',3'-cyclic-nucleotide 2'-phosphodiesterase / phosphoenolpyruvate phosphatase: Mesil_1724.
- 3'-UMP <=> Uridine. 3'-UMP + H2O <=> Uridine + Orthophosphate (R01877, EC 3.1.3.6). Catalysed by 5'/3'-nucleotidase: Mesil_1074.
- Carbamate <=> Carbamoyl phosphate. ATP + Carbamate <=> ADP + Carbamoyl phosphate (R01395, EC 6.3.5.5). Catalysed by carbamoyl-phosphate synthase large subunit: Mesil_2272; carbamoyl-phosphate synthase small subunit: Mesil_2356.
- L-Selenocysteine <=> L-Alanine + Hydrogen selenide. L-Selenocysteine + Reduced acceptor <=> Hydrogen selenide + L-Alanine + Acceptor (R03599, EC 4.4.1.16). Catalysed by cysteine desulfurase / selenocysteine lyase: Mesil_1003.
- Glutaminyl-tRNA <=> L-Glutamine. ATP + L-Glutamine + tRNA(Gln) <=> AMP + Diphosphate + Glutaminyl-tRNA (R03652, EC 6.1.1.18). Catalysed by glutaminyl-tRNA synthetase: Mesil_1300.
- Glutaminyl-tRNA <=> L-Glutamyl-tRNA(Gln). Glutaminyl-tRNA + L-Glutamate + Orthophosphate + ADP <=> L-Glutamyl-tRNA(Gln) + L-Glutamine + ATP + H2O (R03905, EC 6.3.5.7). Catalysed by aspartyl-tRNA(Asn)/glutamyl-tRNA(Gln) amidotransferase subunit A: Mesil_2205; aspartyl-tRNA(Asn)/glutamyl-tRNA(Gln) amidotransferase subunit B: Mesil_2785; aspartyl-tRNA(Asn)/glutamyl-tRNA(Gln) amidotransferase subunit C: Mesil_1831.
- 2',3'-Cyclic CMP <=> 3'-CMP. 2',3'-Cyclic CMP + H2O <=> 3'-CMP (R03929, EC 3.1.4.16). Catalysed by 2',3'-cyclic-nucleotide 2'-phosphodiesterase / phosphoenolpyruvate phosphatase: Mesil_1724.
- 3'-CMP <=> Cytidine. 3'-CMP + H2O <=> Cytidine + Orthophosphate (R02370, EC 3.1.3.6). Catalysed by 5'/3'-nucleotidase: Mesil_1074.
- 3-Hydroxyisovaleryl-CoA <=> 3-Methylcrotonyl-CoA. 3-Hydroxyisovaleryl-CoA <=> 3-Methylcrotonyl-CoA + H2O (R04137, EC 4.2.1.17). Catalysed by enoyl-CoA hydratase: Mesil_1709.
- alpha-D-Galactosyl-(1->4)-beta-D-galactosyl-(1->4)-beta-D-glucosyl-(1<->1)-ceramide <=> Lactosylceramide. alpha-D-Galactosyl-(1->4)-beta-D-galactosyl-(1->4)-beta-D-glucosyl-(1<->1)-ceramide + H2O <=> D-Galactose + Lactosylceramide (R03618, EC 3.2.1.22). Catalysed by alpha-galactosidase: Mesil_3180.
- (2S,3S)-3-Hydroxy-2-methylbutanoyl-CoA <=> 2-Methylbut-2-enoyl-CoA. (2S,3S)-3-Hydroxy-2-methylbutanoyl-CoA <=> 2-Methylbut-2-enoyl-CoA + H2O (R04204, EC 4.2.1.17). Catalysed by enoyl-CoA hydratase: Mesil_1709.
- 2-Methylbut-2-enoyl-CoA <=> (S)-2-Methylbutanoyl-CoA. (S)-2-Methylbutanoyl-CoA + Acceptor <=> 2-Methylbut-2-enoyl-CoA + Reduced acceptor (R03172, EC 1.3.8.7). Catalysed by acyl-CoA dehydrogenase: Mesil_0298, Mesil_2292.
- Phenylpropanoate <=> cis-3-(Carboxy-ethyl)-3,5-cyclo-hexadiene-1,2-diol. Phenylpropanoate + Oxygen + NADH + H+ <=> cis-3-(Carboxy-ethyl)-3,5-cyclo-hexadiene-1,2-diol + NAD+ (R06782, EC 1.14.12.19). Catalysed by 3-phenylpropionate/trans-cinnamate dioxygenase ferredoxin reductase component: Mesil_2861; 3-phenylpropionate/trans-cinnamate dioxygenase ferredoxin component: Mesil_1004.
- 5-Hydroxykynurenamine <=> 5-Hydroxykynurenine. 5-Hydroxykynurenamine + CO2 <=> 5-Hydroxykynurenine (R04909, EC 4.1.1.28). Catalysed by aromatic-L-amino-acid/L-tryptophan decarboxylase: Mesil_1832.
- L-Selenocystathionine <=> Selenohomocysteine. L-Selenocystathionine + H2O <=> Selenohomocysteine + Ammonia + Pyruvate (R04941, EC 4.4.1.13). Catalysed by cysteine-S-conjugate beta-lyase: Mesil_3169.
- Selenohomocysteine <=> L-Selenomethionine. Selenohomocysteine + 5-Methyltetrahydropteroyltri-L-glutamate <=> L-Selenomethionine + Tetrahydropteroyltri-L-glutamate (R09365, EC 2.1.1.13). Catalysed by 5-methyltetrahydrofolate--homocysteine methyltransferase: Mesil_1947.
- L-Selenomethionine <=> Methaneselenol. L-Selenomethionine + H2O <=> Methaneselenol + Ammonia + 2-Oxobutanoate (R04770, EC 4.4.1.11). Catalysed by methionine-gamma-lyase: Mesil_1289.
- L-Selenomethionine <=> Selenomethionyl-tRNA(Met). ATP + L-Selenomethionine + tRNA(Met) <=> AMP + Diphosphate + Selenomethionyl-tRNA(Met) (R04773, EC 6.1.1.10). Catalysed by methionyl-tRNA synthetase: Mesil_1814.
- 2',3'-Cyclic GMP <=> Guanosine 3'-phosphate. 2',3'-Cyclic GMP + H2O <=> Guanosine 3'-phosphate (R05135, EC 3.1.4.16). Catalysed by 2',3'-cyclic-nucleotide 2'-phosphodiesterase / phosphoenolpyruvate phosphatase: Mesil_1724.
- Guanosine 3'-phosphate <=> Guanosine. Guanosine 3'-phosphate + H2O <=> Guanosine + Orthophosphate (R02148, EC 3.1.3.6). Catalysed by 5'/3'-nucleotidase: Mesil_1074.
- trans-3-Chloroallyl aldehyde <=> trans-3-Chloro-2-propene-1-ol. trans-3-Chloro-2-propene-1-ol + NAD+ <=> trans-3-Chloroallyl aldehyde + NADH + H+ (R05233, EC 1.1.1.1). Catalysed by alcohol dehydrogenase, propanol-preferring: Mesil_0116.
- cis-3-Chloroallyl aldehyde <=> cis-3-Chloro-2-propene-1-ol. cis-3-Chloro-2-propene-1-ol + NAD+ <=> cis-3-Chloroallyl aldehyde + NADH + H+ (R05234, EC 1.1.1.1). Catalysed by alcohol dehydrogenase, propanol-preferring: Mesil_0116.
- cis-2-Chloro-4-carboxymethylenebut-2-en-1,4-olide <=> 2-Chloromaleylacetate. cis-2-Chloro-4-carboxymethylenebut-2-en-1,4-olide + H2O <=> 2-Chloromaleylacetate (R05511, EC 3.1.1.45). Catalysed by carboxymethylenebutenolidase: Mesil_0424.
- 4-Chlorocatechol <=> 5-Chloro-2-hydroxymuconic semialdehyde. 4-Chlorocatechol + Oxygen <=> 5-Chloro-2-hydroxymuconic semialdehyde (R05406, EC 1.13.11.2). Catalysed by catechol 2,3-dioxygenase: Mesil_1138.
- L-Allothreonine <=> Glycine. L-Allothreonine <=> Glycine + Acetaldehyde (R06171, EC 4.1.2.48). Catalysed by threonine aldolase: Mesil_3186.
- (R)-Lipoate <=> Lipoyl-AMP. ATP + (R)-Lipoate <=> Diphosphate + Lipoyl-AMP (R07770, EC 6.3.1.20). Catalysed by lipoate---protein ligase: Mesil_0965.
- 4-Fluoromuconolactone <=> 2-Maleylacetate. 4-Fluoromuconolactone + H2O <=> 2-Maleylacetate + Hydrofluoric acid (R08121, EC 3.1.1.45). Catalysed by carboxymethylenebutenolidase: Mesil_0424.
- FADH2 <=> FAD. FADH2 + NAD+ <=> FAD + NADH + H+ (R09748, EC 1.5.1.36). Catalysed by flavin reductase (NADH): Mesil_2313.
- Reduced riboflavin <=> Riboflavin. Reduced riboflavin + NAD+ <=> Riboflavin + NADH + H+ (R09750, EC 1.5.1.36). Catalysed by flavin reductase (NADH): Mesil_2313.
- 1D-chiro-Inositol <=> 1-Keto-D-chiro-inositol. 1D-chiro-Inositol + NAD+ <=> 1-Keto-D-chiro-inositol + NADH + H+ (R09951, EC 1.1.1.369). Catalysed by myo-inositol 2-dehydrogenase / D-chiro-inositol 1-dehydrogenase: Mesil_0994, Mesil_2654.
- Linamarin <=> Acetone cyanohydrin. Linamarin + H2O <=> Acetone cyanohydrin + beta-D-Glucose (R10040, EC 3.2.1.21). Catalysed by beta-glucosidase: Mesil_0456, Mesil_0692.
- (S)-2-Aminobutanoate <=> 2-Oxobutanoate. (S)-2-Aminobutanoate + 2-Oxoglutarate <=> 2-Oxobutanoate + L-Glutamate (R10991, EC 2.6.1.42). Catalysed by branched-chain amino acid aminotransferase: Mesil_0041, Mesil_0662.
- (R)-Lipoate <=> Enzyme N6-(lipoyl)lysine. ATP + (R)-Lipoate + [Lipoyl-carrier protein]-L-lysine <=> Protein N6-(lipoyl)lysine + AMP + Diphosphate (R11143, EC 6.3.1.20). Catalysed by lipoate---protein ligase: Mesil_0965.
- Acyl-[acyl-carrier protein] <=> Acyl phosphate. Acyl-[acyl-carrier protein] + Orthophosphate <=> Acyl phosphate + Acyl-carrier protein (R12240, EC 2.3.1.274). Catalysed by phosphate acyltransferase: Mesil_3023.
- (R)-Lipoate <=> Lipoylprotein. ATP + (R)-Lipoate + Glycine cleavage system H <=> Lipoylprotein + AMP + Diphosphate (R12433, EC 6.3.1.20). Catalysed by lipoate---protein ligase: Mesil_0965.
- Dihydrolipoate <=> Dihydrolipoyl-AMP. ATP + Dihydrolipoate <=> Dihydrolipoyl-AMP + Diphosphate (R12434). Catalysed by lipoate---protein ligase: Mesil_0965.
- Daidzin <=> Daidzein. Daidzin + H2O <=> Daidzein + beta-D-Glucose (R13051, EC 3.2.1.21). Catalysed by beta-glucosidase: Mesil_0456, Mesil_0692.
- Acyl-[acyl-carrier protein] + Malonyl-[acyl-carrier protein] <=> 3-Oxoacyl-[acyl-carrier protein] + CO2 + Acyl-carrier protein (R02768, EC 2.3.1.179). Catalysed by 3-oxoacyl-[acyl-carrier-protein] synthase II: Mesil_2565.

## Other genes on the map
- Mesil_1453: H(+)-transporting two-sector ATPase [K02117; EC 7.1.2.2, 7.2.2.1]
- Mesil_1454: H(+)-transporting two-sector ATPase [K02118]
- Mesil_1451: H+transporting two-sector ATPase C (AC39) subunit [K02119]
- Mesil_1455: V-type ATPase, D subunit [K02120]
- Mesil_1450: H+transporting two-sector ATPase E subunit [K02121]
- Mesil_1452: Vacuolar H+transporting two-sector ATPase F subunit [K02122]
- Mesil_1448: V-type ATPase 116 kDa subunit [K02123]
- Mesil_1449: H+transporting two-sector ATPase C subunit [K02124]
- Mesil_2020: cytochrome c oxidase subunit I [K02274; EC 7.1.1.9]
- Mesil_2344: cytochrome c oxidase, subunit I [K02274; EC 7.1.1.9]
- Mesil_0628: cytochrome c oxidase, subunit II [K02275; EC 7.1.1.9]
- Mesil_2021: cytochrome c oxidase subunit II [K02275; EC 7.1.1.9]
- Mesil_2345: cytochrome c oxidase subunit II [K02275; EC 7.1.1.9]
- Mesil_2342: cytochrome c oxidase subunit III [K02276; EC 7.1.1.9]
- Mesil_2343: cytochrome c oxidase subunit III [K02276; EC 7.1.1.9]
- Mesil_2341: cytochrome c oxidase, subunit IV [K02277; EC 7.1.1.9]
- Mesil_1678: Peptidoglycan glycosyltransferase [K03587; EC 3.4.16.4]
- Mesil_2605: penicillin-binding protein 2 [K05515; EC 3.4.16.4]
- Mesil_0629: cytochrome c oxidase, subunit I [K15408; EC 7.1.1.9]
- Mesil_0051: peptidase C45 acyl-coenzyme A:6-aminopenicillanic acid acyl-transferase [K19200]

Name of this pathway: Metabolic pathways - Allomeiothermus silvanus
KEGG pathway msv01100

## Modules complete in this genome
- Valine/isoleucine biosynthesis, pyruvate => valine / 2-oxobutanoate => isoleucine (M00019)
- Tryptophan biosynthesis, chorismate => tryptophan (M00023)
- Tetrahydrofolate biosynthesis, GTP => THF (M00126)
- C10-C20 isoprenoid biosynthesis, bacteria (M00364)
- Histidine biosynthesis, PRPP => histidine (M00026)
- Lysine biosynthesis, mediated by LysW, 2-aminoadipate => lysine (M00031)
- Pyrimidine degradation, uracil => beta-alanine, thymine => 3-aminoisobutanoate (M00046)
- De novo purine biosynthesis, PRPP + glutamine => IMP (M00048)
- Adenine ribonucleotide biosynthesis, IMP => ADP,ATP (M00049)
- Guanine ribonucleotide biosynthesis, IMP => GDP,GTP (M00050)
- Pyrimidine ribonucleotide biosynthesis, UMP => UDP/UTP,CDP/CTP (M00052)
- Deoxyribonucleotide biosynthesis, ADP/GDP/CDP/UDP => dATP/dGTP/dCTP/dUTP (M00053)
- beta-Oxidation, acyl-CoA synthesis (M00086)
- Polyamine biosynthesis, arginine => agmatine => putrescine => spermidine (M00133)
- NADH:quinone oxidoreductase, prokaryotes (M00144)
- Succinate dehydrogenase, prokaryotes (M00149)
- Citrate cycle, first carbon oxidation, oxaloacetate => 2-oxoglutarate (M00010)
- Citrate cycle, second carbon oxidation, 2-oxoglutarate => oxaloacetate (M00011)
- Glyoxylate cycle (M00012)
- Glycolysis, core module involving three-carbon compounds (M00002)
- Gluconeogenesis, oxaloacetate => fructose-6P (M00003)
- Pentose phosphate pathway (Pentose phosphate cycle) (M00004)
- PRPP biosynthesis, ribose-5P => PRPP (M00005)
- Lysine biosynthesis, 2-oxoglutarate => 2-oxoadipate (M00433)
- Pentose phosphate pathway, oxidative phase, glucose-6P => ribulose-5P (M00006)
- Glycolysis (Embden-Meyerhof pathway), glucose => pyruvate (M00001)
- Pentose phosphate pathway, non-oxidative phase, fructose-6P => ribose-5P (M00007)
- Citrate cycle (TCA cycle, Krebs cycle) (M00009)
- Proline biosynthesis, glutamate => proline (M00015)
- Threonine biosynthesis, aspartate => homoserine => threonine (M00018)
- Coenzyme A biosynthesis, pantothenate => CoA (M00120)
- C5 isoprenoid biosynthesis, non-mevalonate pathway (M00096)
- Lycopene biosynthesis, geranylgeranyl-PP => lycopene (M00097)
- Assimilatory sulfate reduction, sulfate => H2S (M00176)
- Cytochrome c oxidase, prokaryotes (M00155)
- Glycine cleavage system (M00621)
- Galactose degradation, Leloir pathway, galactose => alpha-D-glucose-1P (M00632)
- UDP-Gal biosynthesis, Gal => UDP-Gal (M00554)
- Dissimilatory nitrate reduction, nitrate => ammonia (M00530)
- Sulfur oxidation, SOX system, thiosulfate => sulfate (M00595)
- Isoleucine biosynthesis, threonine => 2-oxobutanoate => isoleucine (M00570)
- Leucine biosynthesis, 2-oxoisovalerate => 2-oxoisocaproate (M00432)
- Fatty acid biosynthesis, initiation (M00082)
- Fatty acid biosynthesis, elongation (M00083)
- CAM (Crassulacean acid metabolism), dark (M00168)
- Pyruvate oxidation, pyruvate => acetyl-CoA (M00307)
- beta-Oxidation (M00087)
- Reductive pentose phosphate cycle (Calvin cycle) (M00165)
- Arginine biosynthesis, ornithine => arginine (M00844)
- Glycogen degradation, glycogen => glucose-6P (M00855)
- dTDP-L-Rha biosynthesis, Glc-1P => dTDP-L-Rha (M00793)
- Glycogen biosynthesis, glucose-1P => glycogen/starch (M00854)
- Lipoic acid biosynthesis, plants and bacteria, octanoyl-ACP => dihydrolipoyl-E2/H (M00881)
- Molybdenum cofactor biosynthesis, GTP => molybdenum cofactor (M00880)
- Proline degradation, proline => glutamate (M00970)
- Guanine ribonucleotide degradation, GMP => Urate (M00959)
- UDP-GlcNAc biosynthesis, prokaryotes, Fru-6P => UDP-GlcNAc (M00909)
- Adenine ribonucleotide degradation, AMP => Urate (M00958)
- Pyridoxal phosphate biosynthesis, R5P + glyceraldehyde-3P + glutamine => pyridoxal-P (M00916)
- Menaquinone biosynthesis, futalosine pathway (M00930)
- UDP-MurNAc biosynthesis, Fru-6P => UDP-MurNAc (M00995)
- UDP-Galf biosynthesis, UDP-Glc => UDP-Galf (M01004)

## Related pathways
- Glycolysis / Gluconeogenesis; Citrate cycle (TCA cycle); Pentose phosphate pathway; Pentose and glucuronate interconversions; Fructose and mannose metabolism; Galactose metabolism; Fatty acid biosynthesis; Fatty acid degradation; Ubiquinone and other terpenoid-quinone biosynthesis; Oxidative phosphorylation; Arginine biosynthesis; Purine metabolism; Pyrimidine metabolism; Alanine, aspartate and glutamate metabolism; Glycine, serine and threonine metabolism; Monobactam biosynthesis; Cysteine and methionine metabolism; Valine, leucine and isoleucine degradation; Valine, leucine and isoleucine biosynthesis; Lysine biosynthesis; Lysine degradation; Penicillin and cephalosporin biosynthesis; Arginine and proline metabolism; Carbapenem biosynthesis; Histidine metabolism; Tyrosine metabolism; Phenylalanine metabolism; Chlorocyclohexane and chlorobenzene degradation; Benzoate degradation; Fluorobenzoate degradation; Tryptophan metabolism; Phenylalanine, tyrosine and tryptophan biosynthesis; Novobiocin biosynthesis; beta-Alanine metabolism; Taurine and hypotaurine metabolism; Selenocompound metabolism; Cyanoamino acid metabolism; D-Amino acid metabolism; Glutathione metabolism; Starch and sucrose metabolism; Other glycan degradation; Amino sugar and nucleotide sugar metabolism; Streptomycin biosynthesis; Polyketide sugar unit biosynthesis; Acarbose and validamycin biosynthesis; Lipopolysaccharide biosynthesis; O-Antigen nucleotide sugar biosynthesis; O-Antigen repeat unit biosynthesis; Exopolysaccharide biosynthesis; Peptidoglycan biosynthesis; Teichoic acid biosynthesis; Glycerolipid metabolism; Inositol phosphate metabolism; Glycerophospholipid metabolism; alpha-Linolenic acid metabolism; Sphingolipid metabolism; Pyruvate metabolism; Xylene degradation; Toluene degradation; Chloroalkane and chloroalkene degradation; Naphthalene degradation; Aminobenzoate degradation; Glyoxylate and dicarboxylate metabolism; Propanoate metabolism; Styrene degradation; Butanoate metabolism; C5-Branched dibasic acid metabolism; One carbon pool by folate; Methane metabolism; Carbon fixation by Calvin cycle; Other carbon fixation pathways; Thiamine metabolism; Riboflavin metabolism; Vitamin B6 metabolism; Nicotinate and nicotinamide metabolism; Pantothenate and CoA biosynthesis; Biotin metabolism; Lipoic acid metabolism; Folate biosynthesis; Porphyrin metabolism; Terpenoid backbone biosynthesis; Carotenoid biosynthesis; Pinene, camphor and geraniol degradation; Nitrogen metabolism; Sulfur metabolism; Degradation of flavonoids; Biosynthesis of various plant secondary metabolites
